# Biosynthesis of secondary metabolites - Auxenochlorella protothecoides (part 2 of 3)
KEGG pathway apro01110
Organism: Auxenochlorella protothecoides (Eukaryotes > Plants > Green algae > Trebouxiophyceae)
Projected from a reference pathway through KEGG orthologs, so not all of it need apply to this organism.

Riboflavin biosynthesis, plants and bacteria, GTP => riboflavin/FMN/FAD (module M00125, partly present)
1. GTP <=> 2,5-Diamino-6-(5-phospho-D-ribosylamino)pyrimidin-4(3H)-one. GTP + 4 H2O <=> Formate + 2,5-Diamino-6-(5-phospho-D-ribosylamino)pyrimidin-4(3H)-one + 2 Orthophosphate (R00425, EC 3.5.4.25). Catalysed by 3,4-dihydroxy 2-butanone 4-phosphate synthase / GTP cyclohydrolase II: F751_5341.
2. 2,5-Diamino-6-(5-phospho-D-ribosylamino)pyrimidin-4(3H)-one <=> 5-Amino-6-(5'-phosphoribosylamino)uracil. Reaction R03459. No gene is listed for this step.
3. 5-Amino-6-(5'-phosphoribosylamino)uracil <=> 5-Amino-6-(5'-phospho-D-ribitylamino)uracil. Reaction R03458. No gene is listed for this step.
4. 5-Amino-6-(5'-phospho-D-ribitylamino)uracil <=> 5-Amino-6-(1-D-ribitylamino)uracil. 5-Amino-6-(5'-phospho-D-ribitylamino)uracil + H2O <=> 5-Amino-6-(1-D-ribitylamino)uracil + Orthophosphate (R07280, EC 3.1.3.104). Catalysed by FMN hydrolase / 5-amino-6-(5-phospho-D-ribitylamino)uracil phosphatase: F751_0622; 5-amino-6-(5-phospho-D-ribitylamino)uracil phosphatase: F751_6627.
5. New starting compound: D-Ribulose 5-phosphate <=> L-3,4-Dihydroxybutan-2-one 4-phosphate. D-Ribulose 5-phosphate <=> L-3,4-Dihydroxybutan-2-one 4-phosphate + Formate (R07281, EC 4.1.99.12). Catalysed by 3,4-dihydroxy 2-butanone 4-phosphate synthase / GTP cyclohydrolase II: F751_5341.
6. 5-Amino-6-(1-D-ribitylamino)uracil + L-3,4-Dihydroxybutan-2-one 4-phosphate <=> 6,7-Dimethyl-8-(D-ribityl)lumazine. 5-Amino-6-(1-D-ribitylamino)uracil + L-3,4-Dihydroxybutan-2-one 4-phosphate <=> 6,7-Dimethyl-8-(D-ribityl)lumazine + 2 H2O + Orthophosphate (R04457, EC 2.5.1.78). Catalysed by 6,7-dimethyl-8-ribityllumazine synthase: F751_1327.
7. 6,7-Dimethyl-8-(D-ribityl)lumazine <=> Riboflavin. Reaction R00066. No gene is listed for this step.
8. Riboflavin <=> FMN. ATP + Riboflavin <=> ADP + FMN (R00549, EC 2.7.1.26). Catalysed by riboflavin kinase / FMN hydrolase: F751_1119.
9. FMN <=> FAD. ATP + FMN <=> Diphosphate + FAD (R00161, EC 2.7.7.2). Catalysed by FAD synthetase: F751_5653; FAD synthetase: F751_2980.

C5 isoprenoid biosynthesis, non-mevalonate pathway (module M00096, partly present)
1. D-Glyceraldehyde 3-phosphate + Pyruvate <=> 1-Deoxy-D-xylulose 5-phosphate. Pyruvate + D-Glyceraldehyde 3-phosphate <=> 1-Deoxy-D-xylulose 5-phosphate + CO2 (R05636, EC 2.2.1.7). Catalysed by 1-deoxy-D-xylulose-5-phosphate synthase: F751_3770.
2. 1-Deoxy-D-xylulose 5-phosphate <=> 2-C-Methyl-D-erythritol 4-phosphate. Reaction R05688. No gene is listed for this step.
3. 2-C-Methyl-D-erythritol 4-phosphate <=> 4-(Cytidine 5'-diphospho)-2-C-methyl-D-erythritol. 2-C-Methyl-D-erythritol 4-phosphate + CTP <=> 4-(Cytidine 5'-diphospho)-2-C-methyl-D-erythritol + Diphosphate (R05633, EC 2.7.7.60). Catalysed by 2-C-methyl-D-erythritol 4-phosphate cytidylyltransferase: F751_6571.
4. 4-(Cytidine 5'-diphospho)-2-C-methyl-D-erythritol <=> 2-Phospho-4-(cytidine 5'-diphospho)-2-C-methyl-D-erythritol. 4-(Cytidine 5'-diphospho)-2-C-methyl-D-erythritol + ATP <=> 2-Phospho-4-(cytidine 5'-diphospho)-2-C-methyl-D-erythritol + ADP (R05634, EC 2.7.1.148). Catalysed by 4-diphosphocytidyl-2-C-methyl-D-erythritol kinase: F751_5784.
5. 2-Phospho-4-(cytidine 5'-diphospho)-2-C-methyl-D-erythritol <=> 2-C-Methyl-D-erythritol 2,4-cyclodiphosphate. 2-Phospho-4-(cytidine 5'-diphospho)-2-C-methyl-D-erythritol <=> 2-C-Methyl-D-erythritol 2,4-cyclodiphosphate + CMP (R05637, EC 4.6.1.12). Catalysed by 2-C-methyl-D-erythritol 2,4-cyclodiphosphate synthase: F751_4291.
6. 2-C-Methyl-D-erythritol 2,4-cyclodiphosphate <=> 1-Hydroxy-2-methyl-2-butenyl 4-diphosphate. Reaction R08689 or R10859. No gene is listed for this step.
7. 1-Hydroxy-2-methyl-2-butenyl 4-diphosphate <=> Isopentenyl diphosphate. 1-Hydroxy-2-methyl-2-butenyl 4-diphosphate + 2 Reduced ferredoxin + 2 H+ <=> Isopentenyl diphosphate + 2 Oxidized ferredoxin + H2O (R05884, EC 1.17.7.4). Catalysed by 4-hydroxy-3-methylbut-2-en-1-yl diphosphate reductase: F751_5177.
8. Isopentenyl diphosphate <=> Dimethylallyl diphosphate (R01123, EC 5.3.3.2). Catalysed by isopentenyl-diphosphate Delta-isomerase: F751_2524.

Tryptophan biosynthesis, chorismate => tryptophan (module M00023, partly present)
1. Chorismate <=> Anthranilate. Chorismate + Ammonia <=> Anthranilate + Pyruvate + H2O (R00985, EC 4.1.3.27). Catalysed by anthranilate synthase component I: F751_2015; anthranilate synthase component II: F751_5209. Alternatively: Chorismate + L-Glutamine <=> Anthranilate + Pyruvate + L-Glutamate (R00986, EC 4.1.3.27). Catalysed by anthranilate synthase component I: F751_2015; anthranilate synthase component II: F751_5209.
2. Anthranilate <=> N-(5-Phospho-D-ribosyl)anthranilate. N-(5-Phospho-D-ribosyl)anthranilate + Diphosphate <=> Anthranilate + 5-Phospho-alpha-D-ribose 1-diphosphate (R01073, EC 2.4.2.18). Catalysed by anthranilate phosphoribosyltransferase: F751_5887.
3. N-(5-Phospho-D-ribosyl)anthranilate <=> 1-(2-Carboxyphenylamino)-1-deoxy-D-ribulose 5-phosphate. Reaction R03509. No gene is listed for this step.
4. 1-(2-Carboxyphenylamino)-1-deoxy-D-ribulose 5-phosphate <=> Indoleglycerol phosphate. 1-(2-Carboxyphenylamino)-1-deoxy-D-ribulose 5-phosphate <=> Indoleglycerol phosphate + CO2 + H2O (R03508, EC 4.1.1.48). Catalysed by indole-3-glycerol phosphate synthase: F751_1192.
5. Indoleglycerol phosphate <=> L-Tryptophan. L-Serine + Indoleglycerol phosphate <=> L-Tryptophan + D-Glyceraldehyde 3-phosphate + H2O (R02722, EC 4.2.1.20). Catalysed by tryptophan synthase alpha chain: F751_1638; tryptophan synthase beta chain: F751_3692.

Ornithine-ammonia cycle (module M00978, partly present)
1. Ammonia <=> L-Glutamine. ATP + L-Glutamate + Ammonia <=> ADP + Orthophosphate + L-Glutamine (R00253, EC 6.3.1.2). Catalysed by glutamine synthetase: F751_4338.
2. L-Glutamine <=> Carbamoyl phosphate. 2 ATP + L-Glutamine + HCO3- + H2O <=> 2 ADP + Orthophosphate + L-Glutamate + Carbamoyl phosphate (R00575, EC 6.3.5.5). Catalysed by carbamoyl-phosphate synthase large subunit: F751_4142.
3. Carbamoyl phosphate <=> L-Citrulline. Carbamoyl phosphate + L-Ornithine <=> Orthophosphate + L-Citrulline (R01398, EC 2.1.3.3). Catalysed by ornithine carbamoyltransferase: F751_4912.
4. L-Citrulline <=> N-(L-Arginino)succinate. ATP + L-Citrulline + L-Aspartate <=> AMP + Diphosphate + N-(L-Arginino)succinate (R01954, EC 6.3.4.5). Catalysed by argininosuccinate synthase: F751_3668.
5. N-(L-Arginino)succinate <=> L-Arginine. N-(L-Arginino)succinate <=> Fumarate + L-Arginine (R01086, EC 4.3.2.1). Catalysed by argininosuccinate lyase: F751_5315.
6. L-Arginine <=> CO2 + Ammonia. Reaction R13308. No gene is listed for this step.

Glyoxylate cycle (module M00012, partly present)
1. Acetyl-CoA + Oxaloacetate <=> Citrate. Citrate + CoA <=> Acetyl-CoA + H2O + Oxaloacetate (R00351, EC 2.3.3.1). Catalysed by citrate synthase: F751_0619, F751_4422.
2. Citrate <=> cis-Aconitate. Citrate <=> cis-Aconitate + H2O (R01325, EC 4.2.1.3). Catalysed by aconitate hydratase: F751_6354.
3. cis-Aconitate <=> Isocitrate. Isocitrate <=> cis-Aconitate + H2O (R01900, EC 4.2.1.3). Catalysed by aconitate hydratase: F751_6354.
4. Isocitrate <=> Glyoxylate. Reaction R00479. No gene is listed for this step.
5. Acetyl-CoA + Glyoxylate => (S)-Malate. Reaction R00472 or R00473 then R10612. No gene is listed for this step.
6. (S)-Malate <=> Oxaloacetate. (S)-Malate + NAD+ <=> Oxaloacetate + NADH + H+ (R00342, EC 1.1.1.37). Catalysed by malate dehydrogenase: F751_0245; malate dehydrogenase: F751_1044, F751_2417, F751_6612.

Pantothenate biosynthesis, valine/L-aspartate => pantothenate (module M00119, partly present)
1. L-Valine <=> 3-Methyl-2-oxobutanoic acid. Reaction R01214 (F751_2820, F751_4588), as in step 5 of module M00019.
2. 3-Methyl-2-oxobutanoic acid <=> 2-Dehydropantoate. 5,10-Methylenetetrahydrofolate + 3-Methyl-2-oxobutanoic acid + H2O <=> Tetrahydrofolate + 2-Dehydropantoate (R01226, EC 2.1.2.11). Catalysed by 3-methyl-2-oxobutanoate hydroxymethyltransferase: F751_5184.
3. 2-Dehydropantoate <=> (R)-Pantoate. Reaction R02472. No gene is listed for this step.
4. New starting compound: L-Aspartate <=> beta-Alanine. L-Aspartate <=> beta-Alanine + CO2 (R00489, EC 4.1.1.15). Catalysed by glutamate decarboxylase: F751_6372.
5. (R)-Pantoate + beta-Alanine <=> Pantothenate. ATP + (R)-Pantoate + beta-Alanine <=> AMP + Diphosphate + Pantothenate (R02473, EC 6.3.2.1). Catalysed by pantoate--beta-alanine ligase: F751_5927.

Trehalose biosynthesis, D-glucose-1P => trehalose (module M00565, partly present)
1. D-Glucose 1-phosphate <=> ADP-glucose. ATP + D-Glucose 1-phosphate <=> Diphosphate + ADP-glucose (R00948, EC 2.7.7.27). Catalysed by glucose-1-phosphate adenylyltransferase: F751_1181, F751_3787, F751_5239.
2. ADP-glucose <=> Amylose. ADP-glucose + Amylose <=> ADP + Amylose (R02421, EC 2.4.1.21). Catalysed by starch synthase: F751_1477, F751_2776, F751_2850.
3. Amylose <=> Starch (R02110, EC 2.4.1.18). Catalysed by 1,4-alpha-glucan branching enzyme: F751_3570, F751_6580.
4. Starch <=> Maltodextrin. Starch + n H2O <=> (n+1) Maltodextrin (R11261, EC 3.2.1.68). Catalysed by isoamylase: F751_4255, F751_6554.
5. Maltodextrin <=> 1-alpha-D-[(1->4)-alpha-D-Glucosyl](n-1)-alpha-D-glucopyranoside. Reaction R01824. No gene is listed for this step.
6. 1-alpha-D-[(1->4)-alpha-D-Glucosyl](n-1)-alpha-D-glucopyranoside <=> alpha,alpha-Trehalose. Reaction R11256. No gene is listed for this step.

Phenylalanine biosynthesis, chorismate => phenylpyruvate => phenylalanine (module M00024, partly present)
1. Chorismate <=> Prephenate. Reaction R01715 (F751_0600), as in step 1 of module M00040.
2. Prephenate <=> Phenylpyruvate. Prephenate <=> Phenylpyruvate + H2O + CO2 (R01373, EC 4.2.1.51, 4.2.1.91). Catalysed by arogenate/prephenate dehydratase: F751_4323.
3. Phenylpyruvate <=> L-Phenylalanine. L-Phenylalanine + 2-Oxoglutarate <=> Phenylpyruvate + L-Glutamate (R00694, EC 2.6.1.1, 2.6.1.9). Catalysed by aspartate aminotransferase, chloroplastic: F751_4882; histidinol-phosphate aminotransferase: F751_5293; aspartate aminotransferase, cytoplasmic: F751_0301; bifunctional aspartate aminotransferase and glutamate/aspartate-prephenate aminotransferase: F751_2191.

Plastoquinone biosynthesis, homogentisate + solanesyl-PP => plastoquinol (module M00933, partly present)
1. Homogentisate + all-trans-Nonaprenyl diphosphate <=> 2-Methyl-6-solanyl-1,4-benzoquinol. Homogentisate + all-trans-Nonaprenyl diphosphate <=> 2-Methyl-6-solanyl-1,4-benzoquinol + Diphosphate + CO2 (R08782, EC 2.5.1.117). Catalysed by homogentisate solanesyltransferase: F751_1997.
2. 2-Methyl-6-solanyl-1,4-benzoquinol <=> Plastoquinol-9. S-Adenosyl-L-methionine + 2-Methyl-6-solanyl-1,4-benzoquinol <=> S-Adenosyl-L-homocysteine + Plastoquinol-9 (R10709, EC 2.1.1.295). Catalysed by MPBQ/MSBQ methyltransferase: F751_0698.

Melatonin biosynthesis, plants, tryptophan => serotonin => melatonin (module M00936, partly present)
1. L-Tryptophan <=> Tryptamine. L-Tryptophan <=> Tryptamine + CO2 (R00685, EC 4.1.1.105, 4.1.1.28). Catalysed by aromatic-L-amino-acid/L-tryptophan decarboxylase: F751_5176.
2. Tryptamine <=> Serotonin. Reaction R12659. No gene is listed for this step.
3. Serotonin <=> N-Acetylserotonin. Acetyl-CoA + Serotonin <=> CoA + N-Acetylserotonin (R02911, EC 2.3.1.87). Catalysed by aralkylamine N-acetyltransferase: F751_1318, F751_1688.
4. N-Acetylserotonin <=> Melatonin. Reaction R03130. No gene is listed for this step.

Further reactions
- (S)-2,3-Epoxysqualene <=> Cycloartenol (R03200, EC 5.4.99.8). Catalysed by cycloartenol synthase: F751_3159.
- Cycloeucalenol <=> Obtusifoliol (R03775, EC 5.5.1.9). Catalysed by cycloeucalenol cycloisomerase: F751_6325.
- Obtusifoliol <=> 4alpha-Methyl-5alpha-ergosta-8,14,24(28)-trien-3beta-ol. Obtusifoliol + 3 [Reduced NADPH---hemoprotein reductase] + 3 Oxygen <=> 4alpha-Methyl-5alpha-ergosta-8,14,24(28)-trien-3beta-ol + Formate + 3 [Oxidized NADPH---hemoprotein reductase] + 4 H2O (R05731, EC 1.14.14.154). Catalysed by sterol 14alpha-demethylase: F751_0875.
- 4alpha-Methyl-5alpha-ergosta-8,14,24(28)-trien-3beta-ol <=> 4alpha-Methylfecosterol. 4alpha-Methyl-5alpha-ergosta-8,14,24(28)-trien-3beta-ol + NADPH + H+ <=> 4alpha-Methylfecosterol + NADP+ (R07483, EC 1.3.1.70). Catalysed by Delta14-sterol reductase: F751_2894.
- 4alpha-Methylfecosterol <=> 24-Methylenelophenol (R07484, EC 5.3.3.5). Catalysed by cholestenol Delta-isomerase: F751_3634.
- 24-Methylenelophenol <=> 24-Ethylidenelophenol. S-Adenosyl-L-methionine + 24-Methylenelophenol <=> S-Adenosyl-L-homocysteine + 24-Ethylidenelophenol (R05776, EC 2.1.1.143). Catalysed by 24-methylenesterol C-methyltransferase: F751_0617.
- Delta7-Avenasterol <=> 5-Dehydroavenasterol. Delta7-Avenasterol + 2 Ferrocytochrome b5 + Oxygen + 2 H+ <=> 5-Dehydroavenasterol + 2 Ferricytochrome b5 + 2 H2O (R07486, EC 1.14.19.20). Catalysed by Delta7-sterol 5-desaturase: F751_3695, F751_6009.
- 5-Dehydroavenasterol <=> Isofucosterol (R07487, EC 1.3.1.21). Catalysed by 7-dehydrocholesterol reductase: F751_0259.
- Episterol <=> 5-Dehydroepisterol. Episterol + 2 Ferrocytochrome b5 + Oxygen + 2 H+ <=> 5-Dehydroepisterol + 2 Ferricytochrome b5 + 2 H2O (R07491, EC 1.14.19.20). Catalysed by Delta7-sterol 5-desaturase: F751_3695, F751_6009.
- 5-Dehydroepisterol <=> 24-Methylenecholesterol (R07492, EC 1.3.1.21). Catalysed by 7-dehydrocholesterol reductase: F751_0259.
- trans,trans-Farnesyl diphosphate <=> Presqualene diphosphate. 2 trans,trans-Farnesyl diphosphate <=> Diphosphate + Presqualene diphosphate (R00702, EC 2.5.1.21). Catalysed by farnesyl-diphosphate farnesyltransferase: F751_6725.
- Presqualene diphosphate <=> Squalene. Presqualene diphosphate + NADPH + H+ <=> Diphosphate + Squalene + NADP+ (R02872, EC 2.5.1.21). Catalysed by farnesyl-diphosphate farnesyltransferase: F751_6725.
- Squalene <=> (S)-2,3-Epoxysqualene. Squalene + Oxygen + [Reduced NADPH---hemoprotein reductase] <=> (S)-2,3-Epoxysqualene + [Oxidized NADPH---hemoprotein reductase] + H2O (R02874, EC 1.14.14.17). Catalysed by squalene monooxygenase: F751_4796.
- Lanosterol <=> 4,4-Dimethyl-5alpha-cholesta-8,14,24-trien-3beta-ol. Lanosterol + 3 [Reduced NADPH---hemoprotein reductase] + 3 Oxygen <=> 4,4-Dimethyl-5alpha-cholesta-8,14,24-trien-3beta-ol + Formate + 3 [Oxidized NADPH---hemoprotein reductase] + 4 H2O (R05640, EC 1.14.14.154). Catalysed by sterol 14alpha-demethylase: F751_0875.
- 4,4-Dimethyl-5alpha-cholesta-8,14,24-trien-3beta-ol <=> 14-Demethyllanosterol. 14-Demethyllanosterol + NADP+ <=> 4,4-Dimethyl-5alpha-cholesta-8,14,24-trien-3beta-ol + NADPH + H+ (R05639, EC 1.3.1.70). Catalysed by Delta14-sterol reductase: F751_2894.
- 4alpha-Methylzymosterol-4-carboxylate <=> 3-Keto-4-methylzymosterol. 4alpha-Methylzymosterol-4-carboxylate + NADP+ <=> 3-Keto-4-methylzymosterol + NADPH + H+ + CO2 (R07494, EC 1.1.1.170). Catalysed by sterol-4alpha-carboxylate 3-dehydrogenase (decarboxylating): F751_0534.
- 4alpha-Carboxy-5alpha-cholesta-8,24-dien-3beta-ol <=> Zymosterone. 4alpha-Carboxy-5alpha-cholesta-8,24-dien-3beta-ol + NADP+ <=> Zymosterone + NADPH + H+ + CO2 (R12404, EC 1.1.1.170). Catalysed by sterol-4alpha-carboxylate 3-dehydrogenase (decarboxylating): F751_0534.
- Acetyl-CoA <=> Acetoacetyl-CoA. 2 Acetyl-CoA <=> CoA + Acetoacetyl-CoA (R00238, EC 2.3.1.16, 2.3.1.9). Catalysed by acetyl-CoA C-acetyltransferase: F751_0289; acetyl-CoA acyltransferase 1: F751_5597.
- Acetoacetyl-CoA + Acetyl-CoA <=> (S)-3-Hydroxy-3-methylglutaryl-CoA. (S)-3-Hydroxy-3-methylglutaryl-CoA + CoA <=> Acetyl-CoA + H2O + Acetoacetyl-CoA (R01978, EC 2.3.3.10). Catalysed by hydroxymethylglutaryl-CoA synthase: F751_5904.
- 4-Hydroxybenzoate + all-trans-Polyprenyl diphosphate <=> 4-Hydroxy-3-polyprenylbenzoate. all-trans-Polyprenyl diphosphate + 4-Hydroxybenzoate <=> 4-Hydroxy-3-polyprenylbenzoate + Diphosphate (R05000, EC 2.5.1.39). Catalysed by 4-hydroxybenzoate polyprenyltransferase: F751_6590.
- 2-Methoxy-6-all-trans-polyprenyl-1,4-benzoquinol <=> 5-Methoxy-2-methyl-3-(all-trans-polyprenyl)benzene-1,4-diol. S-Adenosyl-L-methionine + 2-Methoxy-6-all-trans-polyprenyl-1,4-benzoquinol <=> S-Adenosyl-L-homocysteine + 5-Methoxy-2-methyl-3-(all-trans-polyprenyl)benzene-1,4-diol (R09737, EC 2.1.1.201). Catalysed by 2-methoxy-6-polyprenyl-1,4-benzoquinol methylase: F751_0320.
- Uroporphyrinogen III <=> Precorrin 2. 2 S-Adenosyl-L-methionine + Uroporphyrinogen III <=> 2 S-Adenosyl-L-homocysteine + Precorrin 2 (R03194, EC 2.1.1.107). Catalysed by uroporphyrin-III C-methyltransferase: F751_6070.
- Indoleglycerol phosphate <=> Indole. Indoleglycerol phosphate <=> Indole + D-Glyceraldehyde 3-phosphate (R02340, EC 4.2.1.20). Catalysed by tryptophan synthase alpha chain: F751_1638; tryptophan synthase beta chain: F751_3692.
- L-Methionine <=> S-Adenosyl-L-methionine. Orthophosphate + Diphosphate + S-Adenosyl-L-methionine <=> ATP + L-Methionine + H2O (R00177, EC 2.5.1.6). Catalysed by S-adenosylmethionine synthetase: F751_3052.
- Canthaxanthin <=> Phoenicoxanthin. Canthaxanthin + 2 Reduced ferredoxin + H+ + Oxygen <=> Phoenicoxanthin + 2 Oxidized ferredoxin + H2O (R07568, EC 1.14.15.24). Catalysed by beta-carotene 3-hydroxylase: F751_1825.
- Phoenicoxanthin <=> Astaxanthin. Phoenicoxanthin + 2 Reduced ferredoxin + H+ + Oxygen <=> Astaxanthin + 2 Oxidized ferredoxin + H2O (R07572, EC 1.14.15.24). Catalysed by beta-carotene 3-hydroxylase: F751_1825.
- L-Arogenate <=> L-Phenylalanine. L-Arogenate <=> L-Phenylalanine + H2O + CO2 (R00691, EC 4.2.1.51, 4.2.1.91). Catalysed by arogenate/prephenate dehydratase: F751_4323.
- trans,trans-Farnesyl diphosphate <=> ditrans,polycis-Polyprenyl diphosphate. trans,trans-Farnesyl diphosphate + n Isopentenyl diphosphate <=> ditrans,polycis-Polyprenyl diphosphate + n Diphosphate (R05556, EC 2.5.1.87). Catalysed by ditrans,polycis-polyprenyl diphosphate synthase: F751_3077.
- trans,trans-Farnesyl diphosphate <=> S-Farnesyl protein. trans,trans-Farnesyl diphosphate + Protein-cysteine <=> S-Farnesyl protein + Diphosphate (R09844, EC 2.5.1.58). Catalysed by protein farnesyltransferase subunit beta: F751_5631; protein farnesyltransferase/geranylgeranyltransferase type-1 subunit alpha: F751_3684.
- S-Farnesyl protein <=> Protein C-terminal S-farnesyl-L-cysteine. S-Farnesyl protein + H2O <=> Protein C-terminal S-farnesyl-L-cysteine + Peptide (R09845, EC 3.4.24.84). Catalysed by STE24 endopeptidase: F751_3966; intramembrane prenyl-peptidase: F751_6361.
- Protein C-terminal S-farnesyl-L-cysteine <=> Protein C-terminal S-farnesyl-L-cysteine methyl ester. S-Adenosyl-L-methionine + Protein C-terminal S-farnesyl-L-cysteine <=> S-Adenosyl-L-homocysteine + Protein C-terminal S-farnesyl-L-cysteine methyl ester (R04496, EC 2.1.1.100). Catalysed by protein-S-isoprenylcysteine O-methyltransferase: F751_1413.
- Farnesylcysteine <=> 2-trans,6-trans-Farnesal. Farnesylcysteine + Oxygen + H2O <=> 2-trans,6-trans-Farnesal + L-Cysteine + Hydrogen peroxide (R09562, EC 1.8.3.5, 1.8.3.6). Catalysed by prenylcysteine oxidase / farnesylcysteine lyase: F751_1899.
- Protein C-terminal S-farnesyl-L-cysteine <=> Protein C-terminal S-farnesyl-L-cysteine methyl ester. Protein C-terminal S-farnesyl-L-cysteine + Methanol <=> Protein C-terminal S-farnesyl-L-cysteine methyl ester + H2O (R09846, EC 3.1.1.-). Catalysed by prenylcysteine alpha-carboxyl methylesterase: F751_2712.
- Lanosterol <=> 4,4-Dimethyl-5alpha-cholesta-8,14,24-trien-3beta-ol. Lanosterol + 6 Reduced ferredoxin + 6 H+ + 3 Oxygen <=> 4,4-Dimethyl-5alpha-cholesta-8,14,24-trien-3beta-ol + Formate + 6 Oxidized ferredoxin + 4 H2O (R12323, EC 1.14.15.36). Catalysed by sterol 14alpha-demethylase: F751_0875.
- Acyl-carrier protein + Malonyl-CoA <=> Malonyl-[acyl-carrier protein]. Malonyl-CoA + Acyl-carrier protein <=> CoA + Malonyl-[acyl-carrier protein] (R01626, EC 2.3.1.39). Catalysed by [acyl-carrier-protein] S-malonyltransferase: F751_2048, F751_5194.
- Acetyl-CoA + Oxaloacetate <=> Citrate. ATP + Citrate + CoA <=> ADP + Orthophosphate + Acetyl-CoA + Oxaloacetate (R00352, EC 2.3.3.8). Catalysed by ATP citrate (pro-S)-lyase: F751_3241, F751_4870.
- Acetyl-CoA <=> Malonyl-CoA. ATP + Acetyl-CoA + HCO3- <=> ADP + Orthophosphate + Malonyl-CoA (R00742, EC 6.4.1.2). Catalysed by acetyl-CoA carboxylase, biotin carboxylase subunit: F751_4440; acetyl-CoA carboxylase carboxyl transferase subunit beta: accD (CP73_p059); acetyl-CoA carboxylase biotin carboxyl carrier protein: F751_3636; acetyl-CoA carboxylase / biotin carboxylase 1: F751_4884.
- Acetaldehyde <=> Acetate. Acetaldehyde + NAD+ + H2O <=> Acetate + NADH + H+ (R00710, EC 1.2.1.3). Catalysed by aldehyde dehydrogenase (NAD+): F751_2895, F751_3645, F751_5426.
- Acetate <=> Acetyl-CoA. ATP + Acetate + CoA <=> AMP + Diphosphate + Acetyl-CoA (R00235, EC 6.2.1.1). Catalysed by acetyl-CoA synthetase: F751_3002.
- Propanoyl-CoA + Acetyl-CoA <=> 2-Methylacetoacetyl-CoA. Propanoyl-CoA + Acetyl-CoA <=> CoA + 2-Methylacetoacetyl-CoA (R00927, EC 2.3.1.16). Catalysed by acetyl-CoA acyltransferase 1: F751_5597.
- Very-long-chain acyl-CoA + Malonyl-CoA <=> Very-long-chain 3-oxoacyl-CoA. Very-long-chain acyl-CoA + Malonyl-CoA <=> Very-long-chain 3-oxoacyl-CoA + CO2 + CoA (R10825, EC 2.3.1.199). Catalysed by 3-ketoacyl-CoA synthase: F751_2378, F751_5872.
- Malonyl-CoA <=> Dodecanoyl-[acyl-carrier protein]. Malonyl-CoA + Acetyl-CoA <=> Dodecanoyl-[acyl-carrier protein] (R11671). Catalysed by 3-oxoacyl-[acyl-carrier protein] reductase: F751_1955, F751_1957; enoyl-[acyl-carrier protein] reductase I: F751_0649; [acyl-carrier-protein] S-malonyltransferase: F751_2048, F751_5194.
- 4-Hydroxybenzoate + all-trans-Nonaprenyl diphosphate <=> 3-Nonaprenyl-4-hydroxybenzoate. all-trans-Nonaprenyl diphosphate + 4-Hydroxybenzoate <=> Diphosphate + 3-Nonaprenyl-4-hydroxybenzoate (R07273, EC 2.5.1.39). Catalysed by 4-hydroxybenzoate polyprenyltransferase: F751_6590.
- L-Aspartate <=> Oxaloacetate. L-Aspartate + 2-Oxoglutarate <=> Oxaloacetate + L-Glutamate (R00355, EC 2.6.1.1). Catalysed by aspartate aminotransferase, chloroplastic: F751_4882; aspartate aminotransferase, cytoplasmic: F751_0301.
- Oxaloacetate <=> Phosphoenolpyruvate. ATP + Oxaloacetate <=> ADP + Phosphoenolpyruvate + CO2 (R00341, EC 4.1.1.49). Catalysed by phosphoenolpyruvate carboxykinase (ATP): F751_0641, F751_3693.
- Pyruvate <=> Phosphoenolpyruvate. ATP + Pyruvate <=> ADP + Phosphoenolpyruvate (R00200, EC 2.7.1.40). Catalysed by pyruvate kinase: F751_0751, F751_1291, F751_1646, F751_3558, F751_4165.
- Pyruvate <=> Acetyl-CoA. Pyruvate + CoA + NAD+ <=> Acetyl-CoA + CO2 + NADH + H+ (R00209, EC 1.2.1.104). Catalysed by pyruvate dehydrogenase E1 component subunit alpha: F751_4985, F751_5868; pyruvate dehydrogenase E1 component subunit beta: F751_1964, F751_3851; dihydrolipoyl dehydrogenase: F751_2610, F751_3854; pyruvate dehydrogenase E2 component (dihydrolipoyllysine-residue acetyltransferase): F751_0647, F751_1664, F751_3504.
- 3,4-Dihydroxy-L-phenylalanine <=> Dopamine. 3,4-Dihydroxy-L-phenylalanine <=> Dopamine + CO2 (R02080, EC 4.1.1.28). Catalysed by aromatic-L-amino-acid/L-tryptophan decarboxylase: F751_5176.
- Dopamine <=> 3,4-Dihydroxyphenylacetaldehyde. Dopamine + H2O + Oxygen <=> 3,4-Dihydroxyphenylacetaldehyde + Ammonia + Hydrogen peroxide (R04300, EC 1.4.3.21). Catalysed by primary-amine oxidase: F751_0581, F751_5328.
- L-Tyrosine <=> 3-(4-Hydroxyphenyl)pyruvate. L-Tyrosine + 2-Oxoglutarate <=> 3-(4-Hydroxyphenyl)pyruvate + L-Glutamate (R00734, EC 2.6.1.1, 2.6.1.9). Catalysed by aspartate aminotransferase, chloroplastic: F751_4882; histidinol-phosphate aminotransferase: F751_5293; aspartate aminotransferase, cytoplasmic: F751_0301; bifunctional aspartate aminotransferase and glutamate/aspartate-prephenate aminotransferase: F751_2191.
- L-Tyrosine <=> Tyramine. L-Tyrosine <=> Tyramine + CO2 (R00736, EC 4.1.1.28). Catalysed by aromatic-L-amino-acid/L-tryptophan decarboxylase: F751_5176.
- Geranylgeranyl diphosphate <=> Phytyl diphosphate. Geranylgeranyl diphosphate + 3 H+ + 3 NADPH <=> Phytyl diphosphate + 3 NADP+ (R02063, EC 1.3.1.83). Catalysed by geranylgeranyl diphosphate/geranylgeranyl-bacteriochlorophyllide a reductase: F751_0551.
- Geranylgeranyl diphosphate <=> all-trans-Nonaprenyl diphosphate. Geranylgeranyl diphosphate + 5 Isopentenyl diphosphate <=> all-trans-Nonaprenyl diphosphate + 5 Diphosphate (R09251, EC 2.5.1.85). Catalysed by all-trans-nonaprenyl-diphosphate synthase: F751_0189.
- all-trans-Neurosporene <=> beta-Zeacarotene (R04801, EC 5.5.1.19). Catalysed by lycopene beta-cyclase: F751_1786.
- Dimethylallyl diphosphate <=> tRNA containing 6-isopentenyladenosine. Dimethylallyl diphosphate + tRNA adenine <=> Diphosphate + tRNA containing 6-isopentenyladenosine (R01122, EC 2.5.1.75). Catalysed by tRNA dimethylallyltransferase: F751_2534.
- Dimethylallyl diphosphate <=> 1-Hydroxy-2-methyl-2-butenyl 4-diphosphate. Dimethylallyl diphosphate + 2 Oxidized ferredoxin + H2O <=> 1-Hydroxy-2-methyl-2-butenyl 4-diphosphate + 2 Reduced ferredoxin + 2 H+ (R08210, EC 1.17.7.4). Catalysed by 4-hydroxy-3-methylbut-2-en-1-yl diphosphate reductase: F751_5177.
- L-Glutamate <=> 2-Oxoglutarate. 2 L-Glutamate + NAD+ <=> L-Glutamine + 2-Oxoglutarate + NADH + H+ (R00093, EC 1.4.1.14). Catalysed by glutamate synthase (NADH): F751_6615.
- 2-Oxoglutarate <=> Succinyl-CoA. 2-Oxoglutarate + CoA + NAD+ <=> Succinyl-CoA + CO2 + NADH + H+ (R08549, EC 1.2.1.105). Catalysed by 2-oxoglutarate dehydrogenase E1 component: F751_5431; dihydrolipoyl dehydrogenase: F751_2610, F751_3854; 2-oxoglutarate dehydrogenase E2 component (dihydrolipoamide succinyltransferase): F751_1292.
- L-Glutamate <=> L-Glutamyl 5-phosphate. ATP + L-Glutamate <=> ADP + L-Glutamyl 5-phosphate (R00239, EC 2.7.2.11). Catalysed by glutamate 5-kinase: F751_6964; delta-1-pyrroline-5-carboxylate synthetase: F751_4834, F751_4835.
- L-Glutamate <=> N-Acetyl-L-glutamate. Acetyl-CoA + L-Glutamate <=> CoA + N-Acetyl-L-glutamate (R00259, EC 2.3.1.1). Catalysed by glutamate N-acetyltransferase / amino-acid N-acetyltransferase: F751_2361; amino-acid N-acetyltransferase: F751_2969, F751_5125.
- N-Acetyl-L-glutamate <=> N-Acetyl-L-glutamate 5-phosphate. ATP + N-Acetyl-L-glutamate <=> ADP + N-Acetyl-L-glutamate 5-phosphate (R02649, EC 2.7.2.8). Catalysed by acetylglutamate kinase: F751_4997.
- Uroporphyrinogen I <=> Coproporphyrinogen I. Uroporphyrinogen I <=> Coproporphyrinogen I + 4 CO2 (R04972, EC 4.1.1.37). Catalysed by uroporphyrinogen decarboxylase: F751_1397, F751_6135.
- Coproporphyrinogen III <=> Coproporphyrin III. Coproporphyrinogen III + 3 Oxygen <=> Coproporphyrin III + 3 Hydrogen peroxide (R04178, EC 1.3.3.15). Catalysed by protoporphyrinogen/coproporphyrinogen III oxidase: F751_6699.
- Protoporphyrin <=> Magnesium protoporphyrin. ATP + Protoporphyrin + Magnesium cation + H2O <=> ADP + Orthophosphate + Magnesium protoporphyrin + 2 H+ (R03877, EC 6.6.1.1). Catalysed by magnesium chelatase subunit H: F751_2829; magnesium chelatase subunit D: F751_1792; magnesium chelatase subunit I: chlI (CP73_p041).
- Magnesium protoporphyrin <=> Magnesium protoporphyrin monomethyl ester. S-Adenosyl-L-methionine + Magnesium protoporphyrin <=> S-Adenosyl-L-homocysteine + Magnesium protoporphyrin monomethyl ester (R04237, EC 2.1.1.11). Catalysed by magnesium-protoporphyrin O-methyltransferase: F751_4406.
- Magnesium protoporphyrin monomethyl ester <=> 13(1)-Hydroxy-magnesium-protoporphyrin IX 13-monomethyl ester. Magnesium protoporphyrin monomethyl ester + NADPH + H+ + Oxygen <=> 13(1)-Hydroxy-magnesium-protoporphyrin IX 13-monomethyl ester + NADP+ + H2O (R06265, EC 1.14.13.81). Catalysed by magnesium-protoporphyrin IX monomethyl ester (oxidative) cyclase: F751_5195.
- 13(1)-Hydroxy-magnesium-protoporphyrin IX 13-monomethyl ester <=> 13(1)-Oxo-magnesium-protoporphyrin IX 13-monomethyl ester. 13(1)-Hydroxy-magnesium-protoporphyrin IX 13-monomethyl ester + NADPH + H+ + Oxygen <=> 13(1)-Oxo-magnesium-protoporphyrin IX 13-monomethyl ester + NADP+ + 2 H2O (R06266, EC 1.14.13.81). Catalysed by magnesium-protoporphyrin IX monomethyl ester (oxidative) cyclase: F751_5195.
- 13(1)-Oxo-magnesium-protoporphyrin IX 13-monomethyl ester <=> Divinylprotochlorophyllide. 13(1)-Oxo-magnesium-protoporphyrin IX 13-monomethyl ester + NADPH + H+ + Oxygen <=> Divinylprotochlorophyllide + NADP+ + 2 H2O (R06267, EC 1.14.13.81). Catalysed by magnesium-protoporphyrin IX monomethyl ester (oxidative) cyclase: F751_5195.
- Heme <=> Heme O. Heme + H2O + trans,trans-Farnesyl diphosphate <=> Heme O + Diphosphate (R07411, EC 2.5.1.141). Catalysed by heme o synthase: F751_5808.
- Heme O <=> Heme A. Heme O + H2O + 2 Acceptor <=> Heme A + 2 Reduced acceptor (R07412, EC 1.17.99.9). Catalysed by heme a synthase: F751_0948.
- Heme <=> Biliverdin. Heme + 6 Reduced ferredoxin + 3 Oxygen + 6 H+ <=> Biliverdin + Fe2+ + CO + 6 Oxidized ferredoxin + 3 H2O (R11579, EC 1.14.15.20). Catalysed by heme oxygenase (biliverdin-producing, ferredoxin): F751_2522, F751_5565.
- 3-Phospho-D-glycerate <=> 3-Phospho-D-glyceroyl phosphate. ATP + 3-Phospho-D-glycerate <=> ADP + 3-Phospho-D-glyceroyl phosphate (R01512, EC 2.7.2.3). Catalysed by phosphoglycerate kinase: F751_4355, F751_6807.
- 3-Phospho-D-glycerate <=> 3-Phosphonooxypyruvate. 3-Phospho-D-glycerate + NAD+ <=> 3-Phosphonooxypyruvate + NADH + H+ (R01513, EC 1.1.1.95). Catalysed by D-3-phosphoglycerate dehydrogenase / 2-oxoglutarate reductase: F751_0057.
- L-Serine <=> Pyruvate. L-Serine <=> Pyruvate + Ammonia (R00220, EC 4.3.1.19). Catalysed by threonine dehydratase: F751_2684, F751_4793.
- L-Serine <=> O-Phospho-L-serine. O-Phospho-L-serine + H2O <=> L-Serine + Orthophosphate (R00582, EC 3.1.3.3). Catalysed by phosphoserine phosphatase: F751_2142.
- O-Phospho-L-serine <=> 3-Phosphonooxypyruvate. O-Phospho-L-serine + 2-Oxoglutarate <=> 3-Phosphonooxypyruvate + L-Glutamate (R04173, EC 2.6.1.52). Catalysed by phosphoserine aminotransferase: F751_5911.
- L-Cystathionine <=> L-Homocysteine. L-Cystathionine + H2O <=> L-Homocysteine + Ammonia + Pyruvate (R01286, EC 4.4.1.13). Catalysed by cysteine-S-conjugate beta-lyase: F751_2313.
- L-Homocysteine <=> L-Methionine. 5-Methyltetrahydrofolate + L-Homocysteine <=> Tetrahydrofolate + L-Methionine (R00946, EC 2.1.1.13). Catalysed by 5-methyltetrahydrofolate--homocysteine methyltransferase: F751_1260.
- 2-(2'-Methylthio)ethylmalic acid <=> 3-(2'-Methylthio)ethylmalic acid (R08620, EC 4.2.1.170). Catalysed by 3-isopropylmalate/(R)-2-methylmalate dehydratase large subunit: F751_3646.
- 2-Oxo-5-methylthiopentanoic acid <=> Homomethionine. 2-Oxo-5-methylthiopentanoic acid + L-Amino acid <=> Homomethionine + 2-Oxo acid (R08622, EC 2.6.1.-). Catalysed by branched-chain amino acid aminotransferase: F751_2820, F751_4588.
- L-Homocysteine <=> L-Methionine. 5-Methyltetrahydropteroyltri-L-glutamate + L-Homocysteine <=> Tetrahydropteroyltri-L-glutamate + L-Methionine (R04405, EC 2.1.1.14). Catalysed by 5-methyltetrahydropteroyltriglutamate--homocysteine methyltransferase: F751_3393.
- 2-Phospho-D-glycerate <=> Phosphoenolpyruvate. 2-Phospho-D-glycerate <=> Phosphoenolpyruvate + H2O (R00658, EC 4.2.1.11). Catalysed by enolase 1/2/3: F751_0169.
- 2-Phospho-D-glycerate <=> 3-Phospho-D-glycerate (R01518, EC 5.4.2.12). Catalysed by 2,3-bisphosphoglycerate-independent phosphoglycerate mutase: F751_1819, F751_5143.
- Ammonia <=> L-Glutamine. L-Glutamine + H2O <=> L-Glutamate + Ammonia (R00256, EC 6.3.5.5). Catalysed by carbamoyl-phosphate synthase large subunit: F751_4142.
- L-Proline <=> (S)-1-Pyrroline-5-carboxylate. L-Proline + NAD+ <=> (S)-1-Pyrroline-5-carboxylate + NADH + H+ (R01248, EC 1.5.1.2). Catalysed by pyrroline-5-carboxylate reductase: F751_4331, F751_4558.
- L-Proline <=> (S)-1-Pyrroline-5-carboxylate. L-Proline + NADP+ <=> (S)-1-Pyrroline-5-carboxylate + NADPH + H+ (R01251, EC 1.5.1.2). Catalysed by pyrroline-5-carboxylate reductase: F751_4331, F751_4558.
- L-Proline <=> (S)-1-Pyrroline-5-carboxylate. L-Proline + Quinone <=> (S)-1-Pyrroline-5-carboxylate + Hydroquinone (R01253, EC 1.5.5.2). Catalysed by proline dehydrogenase: F751_3677.
- ATP + Glycerol <=> ADP + sn-Glycerol 3-phosphate (R00847, EC 2.7.1.30). Catalysed by glycerol kinase: F751_5262.
- ADP <=> ATP. ATP + H2O <=> ADP + Orthophosphate (R00086, EC 3.6.1.5). Catalysed by apyrase: F751_5931.
- Links 1-Acylglycerol and Glycerol. 1-Acylglycerol + H2O <=> Glycerol + Fatty acid (R01351, EC 3.1.1.23). Catalysed by acylglycerol lipase: F751_3339, F751_4087.
- Links D-Glyceraldehyde and D-Glycerate. D-Glyceraldehyde + NAD+ + H2O <=> D-Glycerate + NADH + H+ (R01752, EC 1.2.1.3). Catalysed by aldehyde dehydrogenase (NAD+): F751_2895, F751_3645, F751_5426.
